One subsystem of Lactobacillus reuteri strain KLR2007 (Tjmoutinho/Lactobacillus), a genome-scale metabolic model of Limosilactobacillus reuteri: 8 reactions and 14 genes.
The model file names no subsystems; reactions are grouped by the subsystem or pathway that their identifiers have in BiGG, VMH, KEGG or MetaCyc, so a group may be only a fragment of its pathway.

1. (R)-Lactate:ferricytochrome-c 2-oxidoreductase, EC 1.1.2.4
   2 Cytochrome c3+ + D-Lactate ⇌ Pyruvate + 2 H+ + 2 Cytochrome c2+  (cytosol)
   Genes: 1598_._298_._peg_._113 or 1598_._298_._peg_._151 or 1598_._298_._peg_._776 or 1598_._298_._peg_._898

2. ATP:pyruvate,water phosphotransferase, EC 2.7.9.2
   H2O + ATP + Pyruvate → Phosphate + AMP + Phosphoenolpyruvate + 3 H+  (cytosol)
   Genes: 1598_._298_._peg_._31 or 1598_._298_._peg_._32

3. (R)-Lactate:NAD+ oxidoreductase, EC 1.1.1.28
   NAD + D-Lactate ⇌ NADH + Pyruvate + H+  (cytosol)
   Genes: (1598_._298_._peg_._113 or 1598_._298_._peg_._151 or 1598_._298_._peg_._776 or 1598_._298_._peg_._898) or (1598_._298_._peg_._113 or 1598_._298_._peg_._151 or 1598_._298_._peg_._776 or 1598_._298_._peg_._898)

4. (S)-Lactate:ferricytochrome-c 2-oxidoreductase, EC 1.1.2.3
   2 Cytochrome c3+ + L-Lactate ⇌ Pyruvate + 2 H+ + 2 Cytochrome c2+  (cytosol)
   Genes: 1598_._298_._peg_._137 or 1598_._298_._peg_._444 or 1598_._298_._peg_._599 or 1598_._298_._peg_._650

5. oxaloacetate carboxy-lyase (pyruvate-forming), EC 1.1.1.38, 1.1.1.40, 4.1.1.112
   Oxaloacetate + H+ → CO2 + Pyruvate  (cytosol)
   Genes: 1598_._298_._peg_._657

6. (S)-malate:NAD+ oxidoreductase (decarboxylating), EC 1.1.1.38, 1.1.1.39
   NAD + L-Malate → NADH + CO2 + Pyruvate  (cytosol)
   Genes: 1598_._298_._peg_._1962

7. diphosphate:acetate phosphotransferase, EC 2.7.2.12
   PPi + Acetate ⇌ Phosphate + Acetylphosphate  (cytosol)
   Genes: 1598_._298_._peg_._1407

8. (S)-lactate acetaldehyde-lyase (formate-forming), EC 4.1.2.36
   L-Lactate ⇌ Formate + Acetaldehyde  (cytosol)
   Genes: 1598_._298_._peg_._1279

Genes: 1598_._298_._peg_._113, 1598_._298_._peg_._151, 1598_._298_._peg_._776, 1598_._298_._peg_._898, 1598_._298_._peg_._31, 1598_._298_._peg_._32, 1598_._298_._peg_._657, 1598_._298_._peg_._137, 1598_._298_._peg_._444, 1598_._298_._peg_._599, 1598_._298_._peg_._650, 1598_._298_._peg_._1962, 1598_._298_._peg_._1407, 1598_._298_._peg_._1279

Subsystem: Pyruvate metabolism